Glycosphingolipid biosynthesis - ganglio series in an organism or community that the file does not name
Subsystem of HOT1A3_Union_nogap_model_SEED_model (wosnat/HOT1A3-model), a genome-scale metabolic model of an organism or community that the file does not name. It holds 3 reactions and 6 genes.
The model file names no subsystems; reactions are grouped by the subsystem or pathway that their identifiers have in BiGG, VMH, KEGG or MetaCyc, so a group may be only a fragment of its pathway.

1. D Galactosyl N acetyl D galactosaminyl N acetylneuraminyl D galactosyl D glucosylceramide galactohydrolase (rxn11612_c0), EC 3.2.1.23
   H2O + GM1 <=> Galactose + GM2  (cytosol_0)
   Genes: ACZ81_RS01185

2. N Acetyl D galactosaminyl N acetylneuraminyl D galactosyl D glucosylceramide N acetylhexosaminohydrolase (rxn06737_c0), EC 3.2.1.52
   H2O + GM2 <=> N-Acetyl-D-chondrosamine + GM3  (cytosol_0)
   Genes: ACZ81_RS18565 or ACZ81_RS08140 or ACZ81_RS02405 or ACZ81_RS14495

3. CMP N acetylneuraminate alpha N acetylneuraminyl 2 3 beta D galactoside alpha 2 8 N acetylneuraminyltransferase (rxn06735_c0), EC 2.4.99.8
   CMP-N-acetylneuraminate + GM3 <=> CMP + H+ + GD3  (cytosol_0)
   Genes: ACZ81_RS12995

Genes: ACZ81_RS18565, ACZ81_RS08140, ACZ81_RS02405, ACZ81_RS14495, ACZ81_RS12995, ACZ81_RS01185